Glutamate metabolism in Loigolactobacillus coryniformis
Subsystem of Lactobacillus coryniformis subsp coryniformis KCTC 3167 (ModelSEED/AGORA2_models), a genome-scale metabolic model of Loigolactobacillus coryniformis. It holds 3 reactions and 4 genes.
The model file names no subsystems; reactions are grouped by the subsystem or pathway that their identifiers have in BiGG, VMH, KEGG or MetaCyc, so a group may be only a fragment of its pathway.

reaction | equation | compartment | EC | gene rule | PMID
GLNS: Glutamine Synthetase | ATP + L-glutamate + Ammonium → ADP + L-glutamine + proton + hydrogenphosphate | cytoplasm | 6.3.1.2 | LACCS_RS0108975 | -
GLUOX: L-Glutamate:NADP+ oxidoreductase (transaminating) | 2 L-glutamate + Nicotinamide adenine dinucleotide phosphate ⇌ 2-Oxoglutarate + L-glutamine + proton + Nicotinamide adenine dinucleotide phosphate - reduced | cytoplasm | 1.4.1.13 | LACCS_RS0113545 and LACCS_RS0113540 | -
GLUDy: glutamate dehydrogenase (NADP) | L-glutamate + Water + Nicotinamide adenine dinucleotide phosphate ⇌ 2-Oxoglutarate + proton + Nicotinamide adenine dinucleotide phosphate - reduced + Ammonium | cytoplasm | 1.4.1.4 | LACCS_RS0106965 | -